A KEGG organism pathway
Organism: Bacillus subtilis subsp. natto BEST195 (Prokaryotes > Bacteria > Bacilli > Bacillus)
Projected from a reference pathway through KEGG orthologs, so not all of it need apply to this organism.

Reaction sequence 1:
1. GTP => 2,5-Diamino-6-(5-phospho-D-ribosylamino)pyrimidin-4(3H)-one. GTP + 4 H2O <=> Formate + 2,5-Diamino-6-(5-phospho-D-ribosylamino)pyrimidin-4(3H)-one + 2 Orthophosphate (R00425, EC 3.5.4.25). Catalysed by 3,4-dihydroxy 2-butanone 4-phosphate synthase / GTP cyclohydrolase II: ribA (BSNT_08730).
2. 2,5-Diamino-6-(5-phospho-D-ribosylamino)pyrimidin-4(3H)-one => 5-Amino-6-(5'-phosphoribosylamino)uracil. 2,5-Diamino-6-(5-phospho-D-ribosylamino)pyrimidin-4(3H)-one + H2O <=> 5-Amino-6-(5'-phosphoribosylamino)uracil + Ammonia (R03459, EC 3.5.4.26). Catalysed by diaminohydroxyphosphoribosylaminopyrimidine deaminase / 5-amino-6-(5-phosphoribosylamino)uracil reductase: ribD (BSNT_08732).
3. 5-Amino-6-(5'-phosphoribosylamino)uracil => 5-Amino-6-(5'-phospho-D-ribitylamino)uracil. 5-Amino-6-(5'-phospho-D-ribitylamino)uracil + NADP+ <=> 5-Amino-6-(5'-phosphoribosylamino)uracil + NADPH + H+ (R03458, EC 1.1.1.193). Catalysed by diaminohydroxyphosphoribosylaminopyrimidine deaminase / 5-amino-6-(5-phosphoribosylamino)uracil reductase: ribD.
4. 5-Amino-6-(5'-phospho-D-ribitylamino)uracil => 5-Amino-6-(1-D-ribitylamino)uracil. 5-Amino-6-(5'-phospho-D-ribitylamino)uracil + H2O <=> 5-Amino-6-(1-D-ribitylamino)uracil + Orthophosphate (R07280, EC 3.1.3.104). Catalysed by 5-amino-6-(5-phospho-D-ribitylamino)uracil phosphatase: ycsE (BSNT_06749), yitU (BSNT_07547), ywtE (BSNT_10229).
5. New starting compound: D-Ribulose 5-phosphate => L-3,4-Dihydroxybutan-2-one 4-phosphate. D-Ribulose 5-phosphate <=> L-3,4-Dihydroxybutan-2-one 4-phosphate + Formate (R07281, EC 4.1.99.12). Catalysed by 3,4-dihydroxy 2-butanone 4-phosphate synthase / GTP cyclohydrolase II: ribA.
6. 5-Amino-6-(1-D-ribitylamino)uracil + L-3,4-Dihydroxybutan-2-one 4-phosphate => 6,7-Dimethyl-8-(D-ribityl)lumazine. 5-Amino-6-(1-D-ribitylamino)uracil + L-3,4-Dihydroxybutan-2-one 4-phosphate <=> 6,7-Dimethyl-8-(D-ribityl)lumazine + 2 H2O + Orthophosphate (R04457, EC 2.5.1.78). Catalysed by 6,7-dimethyl-8-ribityllumazine synthase: ribH (BSNT_08729).
7. 6,7-Dimethyl-8-(D-ribityl)lumazine => Riboflavin. 2 6,7-Dimethyl-8-(D-ribityl)lumazine <=> Riboflavin + 5-Amino-6-(1-D-ribitylamino)uracil (R00066, EC 2.5.1.9). Catalysed by riboflavin synthase: ribE (BSNT_08731).
8. Riboflavin => FMN. ATP + Riboflavin <=> ADP + FMN (R00549, EC 2.7.1.26). Catalysed by riboflavin kinase / FMN adenylyltransferase: ribC (BSNT_08182).
9. FMN => FAD. ATP + FMN <=> Diphosphate + FAD (R00161, EC 2.7.7.2). Catalysed by riboflavin kinase / FMN adenylyltransferase: ribC.

Further reactions:
FMN => Reduced FMN. Reduced FMN + NAD+ <=> FMN + NADH + H+ (R05705, EC 1.5.1.39). Catalysed by FMN reductase [NAD(P)H]: ycnD (BSNT_06728).
Dimethylallyl phosphate + Reduced FMN => Prenylated FMNH2. Dimethylallyl phosphate + Reduced FMN <=> Prenylated FMNH2 + Orthophosphate (R11225, EC 2.5.1.129). Catalysed by flavin prenyltransferase: yclB (BSNT_06699).
FMN => Reduced FMN. Reduced FMN + NADP+ <=> FMN + NADPH + H+ (R05706, EC 1.5.1.38, 1.5.1.39). Catalysed by FMN reductase (NADPH): nfrA (BSNT_10469); FMN reductase [NAD(P)H]: ycnD.
Dimethylallyl diphosphate => Dimethylallyl phosphate. Dimethylallyl diphosphate + H2O <=> Dimethylallyl phosphate + Orthophosphate (R12896, EC 3.6.1.-). Catalysed by ADP-ribose diphosphatase: nudF (BSNT_08783).
Prenol => Dimethylallyl phosphate. Prenol + ATP <=> Dimethylallyl phosphate + ADP (R12897, EC 2.7.1.-). Catalysed by hydroxyethylthiazole kinase: thiM (BSNT_10490).

This pathway is Riboflavin metabolism - Bacillus subtilis subsp. natto BEST195.
KEGG pathway bso00740
Class: Metabolism > Metabolism of cofactors and vitamins

Modules complete in this genome:
Riboflavin biosynthesis, plants and bacteria, GTP => riboflavin/FMN/FAD (M00125)
